# Fatty acid metabolism - Brucella suis bv. 2 PT09143
KEGG pathway bsup01212
Organism: Brucella suis bv. 2 PT09143 (Prokaryotes > Bacteria > Alphaproteobacteria > Brucella)
Projected from a reference pathway through KEGG orthologs, so not all of it need apply to this organism.
Class: Pathway map

[Fatty acid biosynthesis, elongation (module M00083, complete in this genome)]
1) Acetyl-[acyl-carrier protein] + Malonyl-[acyl-carrier protein] => Acetoacetyl-[acp]. Acetyl-[acyl-carrier protein] + Malonyl-[acyl-carrier protein] <=> Acetoacetyl-[acp] + CO2 + Acyl-carrier protein (R04355, EC 2.3.1.179, 2.3.1.41). Catalysed by 3-oxoacyl-[acyl-carrier-protein] synthase I: fabB (BSPT1_I1986); 3-oxoacyl-[acyl-carrier-protein] synthase II: BSPT1_I0866, tcmK (BSPT1_I0867), BSPT1_I1256.
2) Acetoacetyl-[acp] => (3R)-3-Hydroxybutanoyl-[acyl-carrier protein]. (3R)-3-Hydroxybutanoyl-[acyl-carrier protein] + NADP+ <=> Acetoacetyl-[acp] + NADPH + H+ (R04533, EC 1.1.1.100). Catalysed by 3-oxoacyl-[acyl-carrier protein] reductase: fabG (BSPT1_I1258), BSPT1_II0349, BSPT1_II0714, BSPT1_II0966, BSPT1_II1423.
3) (3R)-3-Hydroxybutanoyl-[acyl-carrier protein] => But-2-enoyl-[acyl-carrier protein]. (3R)-3-Hydroxybutanoyl-[acyl-carrier protein] <=> But-2-enoyl-[acyl-carrier protein] + H2O (R04428, EC 4.2.1.59). Catalysed by 3-hydroxyacyl-[acyl-carrier protein] dehydratase / trans-2-decenoyl-[acyl-carrier protein] isomerase: fabA (BSPT1_I1987); 3-hydroxyacyl-[acyl-carrier-protein] dehydratase: fabZ (BSPT1_I0557).
4) But-2-enoyl-[acyl-carrier protein] => Butyryl-[acp]. Butyryl-[acp] + NAD+ <=> But-2-enoyl-[acyl-carrier protein] + NADH + H+ (R04429, EC 1.3.1.9). Catalysed by enoyl-[acyl-carrier protein] reductase I: fabI-1 (BSPT1_I1296), fabI-2 (BSPT1_I1985). Alternatively: Butyryl-[acp] + NADP+ <=> But-2-enoyl-[acyl-carrier protein] + NADPH + H+ (R04430, EC 1.3.1.10). Catalysed by enoyl-[acyl-carrier protein] reductase I: fabI-1, fabI-2.
5) Butyryl-[acp] + Malonyl-[acyl-carrier protein] => 3-Oxohexanoyl-[acp]. Butyryl-[acp] + Malonyl-[acyl-carrier protein] <=> 3-Oxohexanoyl-[acp] + CO2 + Acyl-carrier protein (R04952, EC 2.3.1.179, 2.3.1.41). Catalysed by 3-oxoacyl-[acyl-carrier-protein] synthase I: fabB; 3-oxoacyl-[acyl-carrier-protein] synthase II: BSPT1_I0866, tcmK, BSPT1_I1256.
6) 3-Oxohexanoyl-[acp] => (3R)-3-Hydroxyhexanoyl-[acyl-carrier protein]. (3R)-3-Hydroxyhexanoyl-[acyl-carrier protein] + NADP+ <=> 3-Oxohexanoyl-[acp] + NADPH + H+ (R04953, EC 1.1.1.100). Catalysed by 3-oxoacyl-[acyl-carrier protein] reductase: fabG, BSPT1_II0349, BSPT1_II0714, BSPT1_II0966, BSPT1_II1423.
7) (3R)-3-Hydroxyhexanoyl-[acyl-carrier protein] => trans-Hex-2-enoyl-[acp]. (3R)-3-Hydroxyhexanoyl-[acyl-carrier protein] <=> trans-Hex-2-enoyl-[acp] + H2O (R04954, EC 4.2.1.59). Catalysed by 3-hydroxyacyl-[acyl-carrier protein] dehydratase / trans-2-decenoyl-[acyl-carrier protein] isomerase: fabA; 3-hydroxyacyl-[acyl-carrier-protein] dehydratase: fabZ.
8) trans-Hex-2-enoyl-[acp] => Hexanoyl-[acp]. Hexanoyl-[acp] + NAD+ <=> trans-Hex-2-enoyl-[acp] + NADH + H+ (R04955, EC 1.3.1.9). Catalysed by enoyl-[acyl-carrier protein] reductase I: fabI-1, fabI-2. Alternatively: Hexanoyl-[acp] + NADP+ <=> trans-Hex-2-enoyl-[acp] + NADPH + H+ (R04956, EC 1.3.1.10). Catalysed by enoyl-[acyl-carrier protein] reductase I: fabI-1, fabI-2.
9) Hexanoyl-[acp] + Malonyl-[acyl-carrier protein] => 3-Oxooctanoyl-[acp]. Hexanoyl-[acp] + Malonyl-[acyl-carrier protein] <=> 3-Oxooctanoyl-[acp] + CO2 + Acyl-carrier protein (R04957, EC 2.3.1.179, 2.3.1.41). Catalysed by 3-oxoacyl-[acyl-carrier-protein] synthase I: fabB; 3-oxoacyl-[acyl-carrier-protein] synthase II: BSPT1_I0866, tcmK, BSPT1_I1256.
10) 3-Oxooctanoyl-[acp] => (3R)-3-Hydroxyoctanoyl-[acyl-carrier protein]. (3R)-3-Hydroxyoctanoyl-[acyl-carrier protein] + NADP+ <=> 3-Oxooctanoyl-[acp] + NADPH + H+ (R04536, EC 1.1.1.100). Catalysed by 3-oxoacyl-[acyl-carrier protein] reductase: fabG, BSPT1_II0349, BSPT1_II0714, BSPT1_II0966, BSPT1_II1423.
11) (3R)-3-Hydroxyoctanoyl-[acyl-carrier protein] => trans-Oct-2-enoyl-[acp]. (3R)-3-Hydroxyoctanoyl-[acyl-carrier protein] <=> trans-Oct-2-enoyl-[acp] + H2O (R04537, EC 4.2.1.59). Catalysed by 3-hydroxyacyl-[acyl-carrier protein] dehydratase / trans-2-decenoyl-[acyl-carrier protein] isomerase: fabA; 3-hydroxyacyl-[acyl-carrier-protein] dehydratase: fabZ.
12) trans-Oct-2-enoyl-[acp] => Octanoyl-[acp]. Octanoyl-[acp] + NAD+ <=> trans-Oct-2-enoyl-[acp] + NADH + H+ (R04958, EC 1.3.1.9). Catalysed by enoyl-[acyl-carrier protein] reductase I: fabI-1, fabI-2. Alternatively: Octanoyl-[acp] + NADP+ <=> trans-Oct-2-enoyl-[acp] + NADPH + H+ (R04959, EC 1.3.1.10). Catalysed by enoyl-[acyl-carrier protein] reductase I: fabI-1, fabI-2.
13) Octanoyl-[acp] + Malonyl-[acyl-carrier protein] => 3-Oxodecanoyl-[acp]. Octanoyl-[acp] + Malonyl-[acyl-carrier protein] <=> 3-Oxodecanoyl-[acp] + CO2 + Acyl-carrier protein (R04960, EC 2.3.1.179, 2.3.1.41). Catalysed by 3-oxoacyl-[acyl-carrier-protein] synthase I: fabB; 3-oxoacyl-[acyl-carrier-protein] synthase II: BSPT1_I0866, tcmK, BSPT1_I1256.
14) 3-Oxodecanoyl-[acp] => (3R)-3-Hydroxydecanoyl-[acyl-carrier protein]. (3R)-3-Hydroxydecanoyl-[acyl-carrier protein] + NADP+ <=> 3-Oxodecanoyl-[acp] + NADPH (R04534, EC 1.1.1.100). Catalysed by 3-oxoacyl-[acyl-carrier protein] reductase: fabG, BSPT1_II0349, BSPT1_II0714, BSPT1_II0966, BSPT1_II1423.
15) (3R)-3-Hydroxydecanoyl-[acyl-carrier protein] => trans-Dec-2-enoyl-[acp]. (3R)-3-Hydroxydecanoyl-[acyl-carrier protein] <=> trans-Dec-2-enoyl-[acp] + H2O (R04535, EC 4.2.1.59). Catalysed by 3-hydroxyacyl-[acyl-carrier protein] dehydratase / trans-2-decenoyl-[acyl-carrier protein] isomerase: fabA; 3-hydroxyacyl-[acyl-carrier-protein] dehydratase: fabZ.
16) trans-Dec-2-enoyl-[acp] => Decanoyl-[acp]. Decanoyl-[acp] + NAD+ <=> trans-Dec-2-enoyl-[acp] + NADH + H+ (R04961, EC 1.3.1.9). Catalysed by enoyl-[acyl-carrier protein] reductase I: fabI-1, fabI-2. Alternatively: Decanoyl-[acp] + NADP+ <=> trans-Dec-2-enoyl-[acp] + NADPH + H+ (R04962, EC 1.3.1.10). Catalysed by enoyl-[acyl-carrier protein] reductase I: fabI-1, fabI-2.
17) Decanoyl-[acp] + Malonyl-[acyl-carrier protein] => 3-Oxododecanoyl-[acp]. Decanoyl-[acp] + Malonyl-[acyl-carrier protein] <=> 3-Oxododecanoyl-[acp] + CO2 + Acyl-carrier protein (R04963, EC 2.3.1.179, 2.3.1.41). Catalysed by 3-oxoacyl-[acyl-carrier-protein] synthase I: fabB; 3-oxoacyl-[acyl-carrier-protein] synthase II: BSPT1_I0866, tcmK, BSPT1_I1256.
18) 3-Oxododecanoyl-[acp] => (3R)-3-Hydroxydodecanoyl-[acyl-carrier protein]. (3R)-3-Hydroxydodecanoyl-[acyl-carrier protein] + NADP+ <=> 3-Oxododecanoyl-[acp] + NADPH + H+ (R04964, EC 1.1.1.100). Catalysed by 3-oxoacyl-[acyl-carrier protein] reductase: fabG, BSPT1_II0349, BSPT1_II0714, BSPT1_II0966, BSPT1_II1423.
19) (3R)-3-Hydroxydodecanoyl-[acyl-carrier protein] => trans-Dodec-2-enoyl-[acp]. (3R)-3-Hydroxydodecanoyl-[acyl-carrier protein] <=> trans-Dodec-2-enoyl-[acp] + H2O (R04965, EC 4.2.1.59). Catalysed by 3-hydroxyacyl-[acyl-carrier protein] dehydratase / trans-2-decenoyl-[acyl-carrier protein] isomerase: fabA; 3-hydroxyacyl-[acyl-carrier-protein] dehydratase: fabZ.
20) trans-Dodec-2-enoyl-[acp] => Dodecanoyl-[acyl-carrier protein]. Dodecanoyl-[acyl-carrier protein] + NAD+ <=> trans-Dodec-2-enoyl-[acp] + NADH + H+ (R04724, EC 1.3.1.9). Catalysed by enoyl-[acyl-carrier protein] reductase I: fabI-1, fabI-2. Alternatively: Dodecanoyl-[acyl-carrier protein] + NADP+ <=> trans-Dodec-2-enoyl-[acp] + NADPH + H+ (R04725, EC 1.3.1.10). Catalysed by enoyl-[acyl-carrier protein] reductase I: fabI-1, fabI-2.
21) Dodecanoyl-[acyl-carrier protein] + Malonyl-[acyl-carrier protein] => 3-Oxotetradecanoyl-[acp]. Dodecanoyl-[acyl-carrier protein] + Malonyl-[acyl-carrier protein] <=> 3-Oxotetradecanoyl-[acp] + CO2 + Acyl-carrier protein (R04726, EC 2.3.1.179, 2.3.1.41). Catalysed by 3-oxoacyl-[acyl-carrier-protein] synthase I: fabB; 3-oxoacyl-[acyl-carrier-protein] synthase II: BSPT1_I0866, tcmK, BSPT1_I1256.
22) 3-Oxotetradecanoyl-[acp] => (3R)-3-Hydroxytetradecanoyl-[acyl-carrier protein]. (3R)-3-Hydroxytetradecanoyl-[acyl-carrier protein] + NADP+ <=> 3-Oxotetradecanoyl-[acp] + NADPH + H+ (R04566, EC 1.1.1.100). Catalysed by 3-oxoacyl-[acyl-carrier protein] reductase: fabG, BSPT1_II0349, BSPT1_II0714, BSPT1_II0966, BSPT1_II1423.
23) (3R)-3-Hydroxytetradecanoyl-[acyl-carrier protein] => trans-Tetradec-2-enoyl-[acp]. (3R)-3-Hydroxytetradecanoyl-[acyl-carrier protein] <=> trans-Tetradec-2-enoyl-[acp] + H2O (R04568, EC 4.2.1.59). Catalysed by 3-hydroxyacyl-[acyl-carrier protein] dehydratase / trans-2-decenoyl-[acyl-carrier protein] isomerase: fabA; 3-hydroxyacyl-[acyl-carrier-protein] dehydratase: fabZ.
24) trans-Tetradec-2-enoyl-[acp] => Tetradecanoyl-[acp]. Tetradecanoyl-[acp] + NAD+ <=> trans-Tetradec-2-enoyl-[acp] + NADH + H+ (R04966, EC 1.3.1.9). Catalysed by enoyl-[acyl-carrier protein] reductase I: fabI-1, fabI-2. Alternatively: Tetradecanoyl-[acp] + NADP+ <=> trans-Tetradec-2-enoyl-[acp] + NADPH + H+ (R04967, EC 1.3.1.10). Catalysed by enoyl-[acyl-carrier protein] reductase I: fabI-1, fabI-2.
25) Tetradecanoyl-[acp] + Malonyl-[acyl-carrier protein] => 3-Oxohexadecanoyl-[acp]. Tetradecanoyl-[acp] + Malonyl-[acyl-carrier protein] <=> 3-Oxohexadecanoyl-[acp] + CO2 + Acyl-carrier protein (R04968, EC 2.3.1.179, 2.3.1.41). Catalysed by 3-oxoacyl-[acyl-carrier-protein] synthase I: fabB; 3-oxoacyl-[acyl-carrier-protein] synthase II: BSPT1_I0866, tcmK, BSPT1_I1256.
26) 3-Oxohexadecanoyl-[acp] => (3R)-3-Hydroxypalmitoyl-[acyl-carrier protein]. (3R)-3-Hydroxypalmitoyl-[acyl-carrier protein] + NADP+ <=> 3-Oxohexadecanoyl-[acp] + NADPH + H+ (R04543, EC 1.1.1.100). Catalysed by 3-oxoacyl-[acyl-carrier protein] reductase: fabG, BSPT1_II0349, BSPT1_II0714, BSPT1_II0966, BSPT1_II1423.
27) (3R)-3-Hydroxypalmitoyl-[acyl-carrier protein] => trans-Hexadec-2-enoyl-[acp]. (3R)-3-Hydroxypalmitoyl-[acyl-carrier protein] <=> trans-Hexadec-2-enoyl-[acp] + H2O (R04544, EC 4.2.1.59). Catalysed by 3-hydroxyacyl-[acyl-carrier protein] dehydratase / trans-2-decenoyl-[acyl-carrier protein] isomerase: fabA; 3-hydroxyacyl-[acyl-carrier-protein] dehydratase: fabZ.
28) trans-Hexadec-2-enoyl-[acp] => Hexadecanoyl-[acp]. Hexadecanoyl-[acp] + NAD+ <=> trans-Hexadec-2-enoyl-[acp] + NADH + H+ (R04969, EC 1.3.1.9). Catalysed by enoyl-[acyl-carrier protein] reductase I: fabI-1, fabI-2. Alternatively: Hexadecanoyl-[acp] + NADP+ <=> trans-Hexadec-2-enoyl-[acp] + NADPH + H+ (R04970, EC 1.3.1.10). Catalysed by enoyl-[acyl-carrier protein] reductase I: fabI-1, fabI-2.

[Fatty acid biosynthesis, initiation (module M00082, complete in this genome)]
1) Acetyl-CoA => Malonyl-CoA. ATP + Acetyl-CoA + HCO3- <=> ADP + Orthophosphate + Malonyl-CoA (R00742, EC 6.4.1.2). Catalysed by acetyl-CoA carboxylase, biotin carboxylase subunit: accC (BSPT1_I0810); acetyl-CoA carboxylase carboxyl transferase subunit alpha: BSPT1_I1847; acetyl-CoA carboxylase carboxyl transferase subunit beta: BSPT1_I1921; acetyl-CoA carboxylase biotin carboxyl carrier protein: BSPT1_I0808.
2) Malonyl-CoA => Malonyl-[acyl-carrier protein]. Malonyl-CoA + Acyl-carrier protein <=> CoA + Malonyl-[acyl-carrier protein] (R01626, EC 2.3.1.39). Catalysed by [acyl-carrier-protein] S-malonyltransferase: fabD (BSPT1_I1259).
3) From the substrate of step 1: Acetyl-CoA => Acetyl-[acyl-carrier protein]. Reaction R01624. No gene is listed for this step.
4) Acetyl-[acyl-carrier protein] + Malonyl-[acyl-carrier protein] => Acetoacetyl-[acp]. Reaction R04355 (fabB, BSPT1_I0866, tcmK, BSPT1_I1256), as in step 1 of module M00083.
Alternative to steps 3-4: Acetyl-CoA + Malonyl-[acyl-carrier protein] => Acetoacetyl-[acp]. Acetyl-CoA + Malonyl-[acyl-carrier protein] <=> Acetoacetyl-[acp] + CoA + CO2 (R10707, EC 2.3.1.180). Catalysed by 3-oxoacyl-[acyl-carrier-protein] synthase III: fabH (BSPT1_I0944), BSPT1_II0445.

[beta-Oxidation (module M00087, partly present)]
1) Palmitoyl-CoA => trans-Hexadec-2-enoyl-CoA. Palmitoyl-CoA + FAD <=> trans-Hexadec-2-enoyl-CoA + FADH2 (R01279, EC 1.3.8.7). Catalysed by acyl-CoA dehydrogenase: BSPT1_II0738.
2) trans-Hexadec-2-enoyl-CoA <=> (S)-3-Hydroxyhexadecanoyl-CoA. (S)-3-Hydroxyhexadecanoyl-CoA <=> trans-Hexadec-2-enoyl-CoA + H2O (R04738, EC 4.2.1.17). Catalysed by enoyl-CoA hydratase: BSPT1_I2000, BSPT1_II0183, BSPT1_II1040; 3-hydroxyacyl-CoA dehydrogenase / enoyl-CoA hydratase / 3-hydroxybutyryl-CoA epimerase: BSPT1_II0732.
3) (S)-3-Hydroxyhexadecanoyl-CoA <=> 3-Oxopalmitoyl-CoA. (S)-3-Hydroxyhexadecanoyl-CoA + NAD+ <=> 3-Oxopalmitoyl-CoA + NADH + H+ (R04737, EC 1.1.1.35). Catalysed by 3-hydroxyacyl-CoA dehydrogenase / enoyl-CoA hydratase / 3-hydroxybutyryl-CoA epimerase: BSPT1_II0732.
4) 3-Oxopalmitoyl-CoA <=> Tetradecanoyl-CoA + Acetyl-CoA. Reaction R03991. No gene is listed for this step.
5) Tetradecanoyl-CoA => trans-Tetradec-2-enoyl-CoA. Tetradecanoyl-CoA + FAD <=> trans-Tetradec-2-enoyl-CoA + FADH2 (R03990, EC 1.3.8.7). Catalysed by acyl-CoA dehydrogenase: BSPT1_II0738.
6) trans-Tetradec-2-enoyl-CoA <=> (S)-3-Hydroxytetradecanoyl-CoA. (S)-3-Hydroxytetradecanoyl-CoA <=> trans-Tetradec-2-enoyl-CoA + H2O (R04740, EC 4.2.1.17). Catalysed by enoyl-CoA hydratase: BSPT1_I2000, BSPT1_II0183, BSPT1_II1040; 3-hydroxyacyl-CoA dehydrogenase / enoyl-CoA hydratase / 3-hydroxybutyryl-CoA epimerase: BSPT1_II0732.
7) (S)-3-Hydroxytetradecanoyl-CoA <=> 3-Oxotetradecanoyl-CoA. (S)-3-Hydroxytetradecanoyl-CoA + NAD+ <=> 3-Oxotetradecanoyl-CoA + NADH (R04739, EC 1.1.1.35). Catalysed by 3-hydroxyacyl-CoA dehydrogenase / enoyl-CoA hydratase / 3-hydroxybutyryl-CoA epimerase: BSPT1_II0732.
8) 3-Oxotetradecanoyl-CoA <=> Lauroyl-CoA + Acetyl-CoA. Reaction R03858. No gene is listed for this step.
9) Lauroyl-CoA => 2-trans-Dodecenoyl-CoA. Lauroyl-CoA + FAD <=> 2-trans-Dodecenoyl-CoA + FADH2 (R03857, EC 1.3.8.7). Catalysed by acyl-CoA dehydrogenase: BSPT1_II0738.
10) 2-trans-Dodecenoyl-CoA <=> (S)-3-Hydroxydodecanoyl-CoA. (S)-3-Hydroxydodecanoyl-CoA <=> 2-trans-Dodecenoyl-CoA + H2O (R04170, EC 4.2.1.17). Catalysed by enoyl-CoA hydratase: BSPT1_I2000, BSPT1_II0183, BSPT1_II1040; 3-hydroxyacyl-CoA dehydrogenase / enoyl-CoA hydratase / 3-hydroxybutyryl-CoA epimerase: BSPT1_II0732.
11) (S)-3-Hydroxydodecanoyl-CoA <=> 3-Oxododecanoyl-CoA. (S)-3-Hydroxydodecanoyl-CoA + NAD+ <=> 3-Oxododecanoyl-CoA + NADH + H+ (R04741, EC 1.1.1.35). Catalysed by 3-hydroxyacyl-CoA dehydrogenase / enoyl-CoA hydratase / 3-hydroxybutyryl-CoA epimerase: BSPT1_II0732.
12) 3-Oxododecanoyl-CoA <=> Decanoyl-CoA + Acetyl-CoA. Reaction R04742. No gene is listed for this step.
13) Decanoyl-CoA => trans-Dec-2-enoyl-CoA. Decanoyl-CoA + FAD <=> trans-Dec-2-enoyl-CoA + FADH2 (R04754, EC 1.3.8.7). Catalysed by acyl-CoA dehydrogenase: BSPT1_II0738.
14) trans-Dec-2-enoyl-CoA <=> (S)-Hydroxydecanoyl-CoA. (S)-Hydroxydecanoyl-CoA <=> trans-Dec-2-enoyl-CoA + H2O (R04744, EC 4.2.1.17). Catalysed by enoyl-CoA hydratase: BSPT1_I2000, BSPT1_II0183, BSPT1_II1040; 3-hydroxyacyl-CoA dehydrogenase / enoyl-CoA hydratase / 3-hydroxybutyryl-CoA epimerase: BSPT1_II0732.
15) (S)-Hydroxydecanoyl-CoA <=> 3-Oxodecanoyl-CoA. Reaction R04743. No gene is listed for this step.
16) 3-Oxodecanoyl-CoA <=> Octanoyl-CoA + Acetyl-CoA. Reaction R03778. No gene is listed for this step.
17) Octanoyl-CoA => trans-Oct-2-enoyl-CoA. Octanoyl-CoA + FAD <=> trans-Oct-2-enoyl-CoA + FADH2 (R03777, EC 1.3.8.7). Catalysed by acyl-CoA dehydrogenase: BSPT1_II0738.
18) trans-Oct-2-enoyl-CoA <=> (S)-3-Hydroxyoctanoyl-CoA. (S)-3-Hydroxyoctanoyl-CoA <=> trans-Oct-2-enoyl-CoA + H2O (R04746, EC 4.2.1.17). Catalysed by enoyl-CoA hydratase: BSPT1_I2000, BSPT1_II0183, BSPT1_II1040; 3-hydroxyacyl-CoA dehydrogenase / enoyl-CoA hydratase / 3-hydroxybutyryl-CoA epimerase: BSPT1_II0732.
19) (S)-3-Hydroxyoctanoyl-CoA <=> 3-Oxooctanoyl-CoA. (S)-3-Hydroxyoctanoyl-CoA + NAD+ <=> 3-Oxooctanoyl-CoA + NADH + H+ (R04745, EC 1.1.1.35). Catalysed by 3-hydroxyacyl-CoA dehydrogenase / enoyl-CoA hydratase / 3-hydroxybutyryl-CoA epimerase: BSPT1_II0732.
20) 3-Oxooctanoyl-CoA <=> Hexanoyl-CoA + Acetyl-CoA. Reaction R04747. No gene is listed for this step.
21) Hexanoyl-CoA => trans-Hex-2-enoyl-CoA. Hexanoyl-CoA + FAD <=> trans-Hex-2-enoyl-CoA + FADH2 (R04751, EC 1.3.8.1, 1.3.8.7). Catalysed by butyryl-CoA dehydrogenase: BSPT1_II0404; acyl-CoA dehydrogenase: BSPT1_II0738.
22) trans-Hex-2-enoyl-CoA <=> (S)-Hydroxyhexanoyl-CoA. (S)-Hydroxyhexanoyl-CoA <=> trans-Hex-2-enoyl-CoA + H2O (R04749, EC 4.2.1.17). Catalysed by enoyl-CoA hydratase: BSPT1_I2000, BSPT1_II0183, BSPT1_II1040; 3-hydroxyacyl-CoA dehydrogenase / enoyl-CoA hydratase / 3-hydroxybutyryl-CoA epimerase: BSPT1_II0732.
23) (S)-Hydroxyhexanoyl-CoA <=> 3-Oxohexanoyl-CoA. (S)-Hydroxyhexanoyl-CoA + NAD+ <=> 3-Oxohexanoyl-CoA + NADH + H+ (R04748, EC 1.1.1.35). Catalysed by 3-hydroxyacyl-CoA dehydrogenase / enoyl-CoA hydratase / 3-hydroxybutyryl-CoA epimerase: BSPT1_II0732.
24) 3-Oxohexanoyl-CoA <=> Butanoyl-CoA + Acetyl-CoA. Acetyl-CoA + Butanoyl-CoA <=> CoA + 3-Oxohexanoyl-CoA (R01177, EC 2.3.1.9). Catalysed by acetyl-CoA C-acetyltransferase: BSPT1_II0405, BSPT1_II0733, phbA-1 (BSPT1_II1205).
25) Butanoyl-CoA <=> Crotonoyl-CoA. Butanoyl-CoA + FAD <=> FADH2 + Crotonoyl-CoA (R01175, EC 1.3.8.1, 1.3.8.7). Catalysed by butyryl-CoA dehydrogenase: BSPT1_II0404; acyl-CoA dehydrogenase: BSPT1_II0738.
26) Crotonoyl-CoA <=> (S)-3-Hydroxybutanoyl-CoA. (S)-3-Hydroxybutanoyl-CoA <=> Crotonoyl-CoA + H2O (R03026, EC 4.2.1.17). Catalysed by enoyl-CoA hydratase: BSPT1_I2000, BSPT1_II0183, BSPT1_II1040; 3-hydroxyacyl-CoA dehydrogenase / enoyl-CoA hydratase / 3-hydroxybutyryl-CoA epimerase: BSPT1_II0732.
27) (S)-3-Hydroxybutanoyl-CoA <=> Acetoacetyl-CoA. (S)-3-Hydroxybutanoyl-CoA + NAD+ <=> Acetoacetyl-CoA + NADH + H+ (R01975, EC 1.1.1.35). Catalysed by 3-hydroxyacyl-CoA dehydrogenase / enoyl-CoA hydratase / 3-hydroxybutyryl-CoA epimerase: BSPT1_II0732.
28) Acetoacetyl-CoA <=> Acetyl-CoA. 2 Acetyl-CoA <=> CoA + Acetoacetyl-CoA (R00238, EC 2.3.1.9). Catalysed by acetyl-CoA C-acetyltransferase: BSPT1_II0405, BSPT1_II0733, phbA-1.

[Further reactions]
Hexadecanoic acid => Palmitoyl-CoA. ATP + Hexadecanoic acid + CoA <=> AMP + Palmitoyl-CoA + Diphosphate (R01280, EC 6.2.1.3). Catalysed by long-chain-fatty-acid---CoA ligase: BSPT1_I0310.
Hexadecanoyl-[acp] => 3-Oxostearoyl-[acp]. Hexadecanoyl-[acp] + Malonyl-[acyl-carrier protein] <=> 3-Oxostearoyl-[acp] + Acyl-carrier protein + CO2 (R07762, EC 2.3.1.179, 2.3.1.41). Catalysed by 3-oxoacyl-[acyl-carrier-protein] synthase I: fabB; 3-oxoacyl-[acyl-carrier-protein] synthase II: BSPT1_I0866, tcmK, BSPT1_I1256.
3-Oxostearoyl-[acp] => (3R)-3-Hydroxyoctadecanoyl-[acyl-carrier protein]. 3-Oxostearoyl-[acp] + NADPH + H+ <=> (3R)-3-Hydroxyoctadecanoyl-[acyl-carrier protein] + NADP+ (R07763, EC 1.1.1.100). Catalysed by 3-oxoacyl-[acyl-carrier protein] reductase: fabG, BSPT1_II0349, BSPT1_II0714, BSPT1_II0966, BSPT1_II1423.
(3R)-3-Hydroxyoctadecanoyl-[acyl-carrier protein] => (2E)-Octadecenoyl-[acp]. (3R)-3-Hydroxyoctadecanoyl-[acyl-carrier protein] <=> (2E)-Octadecenoyl-[acp] + H2O (R07764, EC 2.3.1.-, 4.2.1.-). Catalysed by 3-hydroxyacyl-[acyl-carrier-protein] dehydratase: fabZ.
(2E)-Octadecenoyl-[acp] => Octadecanoyl-[acyl-carrier protein]. (2E)-Octadecenoyl-[acp] + NADH + H+ <=> Octadecanoyl-[acyl-carrier protein] + NAD+ (R07765, EC 1.3.1.9). Catalysed by enoyl-[acyl-carrier protein] reductase I: fabI-1, fabI-2.

[Modules complete in this genome]
beta-Oxidation, acyl-CoA synthesis (M00086)
Fatty acid biosynthesis, initiation (M00082)
Fatty acid biosynthesis, elongation (M00083)
